One subsystem of genome-scale metabolic model for Pseudomonas aeruginosa PAO1 (medeirosfilho1/Integration-paeruginosa), a genome-scale metabolic model of Pseudomonas aeruginosa PAO1: 1187 reactions and 49 genes (part 24 of 26).

1064. Lipid A GlcNII C3-prime palmitoyltransferase (PC, outer leaflet of ourter membrane)
   Pseudomonas aeruginosa O5 lipopolysaccharide||modified Lipid A|GlcNI-C2-C12:0|GlcNI-C3-C10:0|GlcNII-C2prime-C12:0-secondary-C12:0(2-OH)|GlcNII-C3prime-C10:0|GlcNII-C1prime-AraN [extracellular] + 1,2-Dihexadecanoyl-sn-glycero-3-phosphocholine [periplasm] -> Pseudomonas aeruginosa O5 lipopolysaccharide||modified Lipid A|GlcNI-C2-C12:0|GlcNI-C3-C10:0|GlcNII-C2prime-C12:0-secondary-C12:0(2-OH)|GlcNII-C3prime-C10:0-secondary-C16:0|GlcNII-C1prime-AraN [extracellular] + 2-Acyl-sn-glycero-3-phosphocholine hexadecanoyl [periplasm]
   Genes: PA1343
   Note: PROTEIN_ASSOCIATION: PagP
PROTEIN_CLASS: 2.3.1.-
SOURCE: Curation
DGR: null
DGR_ERROR: null
KEGG: null
METACYC: null
BIGG: null
IMO1056: null
KEGG_PATHWAY: null
METACYC_PATHWAY: null
MODELSEED_PATHWAY: null
REFERENCES: null

1065. Lipid A GlcNII C3-prime palmitoyltransferase (PE, outer leaflet of ourter membrane)
   phosphatidylethanolamine dihexadecanoyl [periplasm] + Pseudomonas aeruginosa O5 lipopolysaccharide||modified Lipid A|GlcNI-C2-C12:0|GlcNI-C3-C10:0|GlcNII-C2prime-C12:0-secondary-C12:0|GlcNII-C3prime-C10:0|GlcNI-C1-AraN [extracellular] -> 2-Acyl-sn-glycero-3-phosphoethanolamine (n-C16:0) [periplasm] + Pseudomonas aeruginosa O5 lipopolysaccharide||modified Lipid A|GlcNI-C2-C12:0|GlcNI-C3-C10:0|GlcNII-C2prime-C12:0-secondary-C12:0|GlcNII-C3prime-C10:0-secondary-C16:0|GlcNI-C1-AraN [extracellular]
   Genes: PA1343
   Note: PROTEIN_ASSOCIATION: PagP
PROTEIN_CLASS: 2.3.1.-
SOURCE: Curation
DGR: null
DGR_ERROR: null
KEGG: null
METACYC: null
BIGG: null
IMO1056: null
KEGG_PATHWAY: null
METACYC_PATHWAY: null
MODELSEED_PATHWAY: null
REFERENCES: null

1066. Lipid A GlcNI C3 C10:0(3-OH) hydrolysis
   H2O [periplasm] + Pseudomonas aeruginosa O5 lipopolysaccharide||modified Lipid A|GlcNI-C2-C12:0|GlcNI-C3-C10:0|GlcNII-C2prime-C12:0-secondary-C12:0|GlcNII-C3prime-C10:0-secondary-C16:0|GlcNI-C1-AraN [extracellular] -> H+ [periplasm] + Pseudomonas aeruginosa O5 lipopolysaccharide||modified Lipid A|GlcNI-C2-C12:0|GlcNI-C3|GlcNII-C2prime-C12:0-secondary-C12:0|GlcNII-C3prime-C10:0-secondary-C16:0|GlcNI-C1-AraN [extracellular] + (R)-3-hydroxydecanoate [periplasm]
   Genes: pagL [PA4661]
   Note: PROTEIN_ASSOCIATION: PagL
PROTEIN_CLASS: 3.1.-.-
SOURCE: Curation
DGR: null
DGR_ERROR: null
KEGG: null
METACYC: null
BIGG: null
IMO1056: null
KEGG_PATHWAY: null
METACYC_PATHWAY: null
MODELSEED_PATHWAY: null
REFERENCES: null

1067. Lipid A GlcNII C3-prime palmitoyltransferase (PG, outer leaflet of ourter membrane)
   Phosphatidylglycerol dihexadecanoyl [periplasm] + Pseudomonas aeruginosa O5 lipopolysaccharide||modified Lipid A|GlcNI-C2-C12:0|GlcNI-C3-C10:0|GlcNII-C2prime-C12:0-secondary-C12:0|GlcNII-C3prime-C10:0|GlcNI-C1-AraN [extracellular] -> 2-Acyl-sn-glycero-3-phosphoglycerol hexadecanoyl [periplasm] + Pseudomonas aeruginosa O5 lipopolysaccharide||modified Lipid A|GlcNI-C2-C12:0|GlcNI-C3-C10:0|GlcNII-C2prime-C12:0-secondary-C12:0|GlcNII-C3prime-C10:0-secondary-C16:0|GlcNI-C1-AraN [extracellular]
   Genes: PA1343
   Note: PROTEIN_ASSOCIATION: PagP
PROTEIN_CLASS: 2.3.1.-
SOURCE: Curation
DGR: null
DGR_ERROR: null
KEGG: null
METACYC: null
BIGG: null
IMO1056: null
KEGG_PATHWAY: null
METACYC_PATHWAY: null
MODELSEED_PATHWAY: null
REFERENCES: null

1068. Lipid A GlcNII C3-prime palmitoyltransferase (PC, outer leaflet of ourter membrane)
   Pseudomonas aeruginosa O5 lipopolysaccharide||modified Lipid A|GlcNI-C2-C12:0|GlcNI-C3-C10:0|GlcNII-C2prime-C12:0-secondary-C12:0|GlcNII-C3prime-C10:0|GlcNI-C1-AraN [extracellular] + 1,2-Dihexadecanoyl-sn-glycero-3-phosphocholine [periplasm] -> Pseudomonas aeruginosa O5 lipopolysaccharide||modified Lipid A|GlcNI-C2-C12:0|GlcNI-C3-C10:0|GlcNII-C2prime-C12:0-secondary-C12:0|GlcNII-C3prime-C10:0-secondary-C16:0|GlcNI-C1-AraN [extracellular] + 2-Acyl-sn-glycero-3-phosphocholine hexadecanoyl [periplasm]
   Genes: PA1343
   Note: PROTEIN_ASSOCIATION: PagP
PROTEIN_CLASS: 2.3.1.-
SOURCE: Curation
DGR: null
DGR_ERROR: null
KEGG: null
METACYC: null
BIGG: null
IMO1056: null
KEGG_PATHWAY: null
METACYC_PATHWAY: null
MODELSEED_PATHWAY: null
REFERENCES: null

1069. Lipid A GlcNII C3-prime palmitoyltransferase (PE, outer leaflet of ourter membrane)
   phosphatidylethanolamine dihexadecanoyl [periplasm] + Pseudomonas aeruginosa O5 lipopolysaccharide||modified Lipid A|GlcNI-C2-C12:0-secondary-C12:0(2-OH)|GlcNI-C3-C10:0|GlcNII-C2prime-C12:0-secondary-C12:0(2-OH)|GlcNII-C3prime-C10:0|GlcNI-C1-AraN [extracellular] -> 2-Acyl-sn-glycero-3-phosphoethanolamine (n-C16:0) [periplasm] + Pseudomonas aeruginosa O5 lipopolysaccharide||modified Lipid A|GlcNI-C2-C12:0-secondary-C12:0(2-OH)|GlcNI-C3-C10:0|GlcNII-C2prime-C12:0-secondary-C12:0(2-OH)|GlcNII-C3prime-C10:0-secondary-C16:0|GlcNI-C1-AraN [extracellular]
   Genes: PA1343
   Note: PROTEIN_ASSOCIATION: PagP
PROTEIN_CLASS: 2.3.1.-
SOURCE: Curation
DGR: null
DGR_ERROR: null
KEGG: null
METACYC: null
BIGG: null
IMO1056: null
KEGG_PATHWAY: null
METACYC_PATHWAY: null
MODELSEED_PATHWAY: null
REFERENCES: null

1070. Lipid A GlcNI C3 C10:0(3-OH) hydrolysis
   H2O [periplasm] + Pseudomonas aeruginosa O5 lipopolysaccharide||modified Lipid A|GlcNI-C2-C12:0-secondary-C12:0(2-OH)|GlcNI-C3-C10:0|GlcNII-C2prime-C12:0-secondary-C12:0(2-OH)|GlcNII-C3prime-C10:0-secondary-C16:0|GlcNI-C1-AraN [extracellular] -> H+ [periplasm] + Pseudomonas aeruginosa O5 lipopolysaccharide||modified Lipid A|GlcNI-C2-C12:0-secondary-C12:0(2-OH)|GlcNI-C3|GlcNII-C2prime-C12:0-secondary-C12:0(2-OH)|GlcNII-C3prime-C10:0-secondary-C16:0|GlcNI-C1-AraN [extracellular] + (R)-3-hydroxydecanoate [periplasm]
   Genes: pagL [PA4661]
   Note: PROTEIN_ASSOCIATION: PagL
PROTEIN_CLASS: 3.1.-.-
SOURCE: Curation
DGR: null
DGR_ERROR: null
KEGG: null
METACYC: null
BIGG: null
IMO1056: null
KEGG_PATHWAY: null
METACYC_PATHWAY: null
MODELSEED_PATHWAY: null
REFERENCES: null

1071. Lipid A GlcNII C3-prime palmitoyltransferase (PG, outer leaflet of ourter membrane)
   Phosphatidylglycerol dihexadecanoyl [periplasm] + Pseudomonas aeruginosa O5 lipopolysaccharide||modified Lipid A|GlcNI-C2-C12:0-secondary-C12:0(2-OH)|GlcNI-C3-C10:0|GlcNII-C2prime-C12:0-secondary-C12:0(2-OH)|GlcNII-C3prime-C10:0|GlcNI-C1-AraN [extracellular] -> 2-Acyl-sn-glycero-3-phosphoglycerol hexadecanoyl [periplasm] + Pseudomonas aeruginosa O5 lipopolysaccharide||modified Lipid A|GlcNI-C2-C12:0-secondary-C12:0(2-OH)|GlcNI-C3-C10:0|GlcNII-C2prime-C12:0-secondary-C12:0(2-OH)|GlcNII-C3prime-C10:0-secondary-C16:0|GlcNI-C1-AraN [extracellular]
   Genes: PA1343
   Note: PROTEIN_ASSOCIATION: PagP
PROTEIN_CLASS: 2.3.1.-
SOURCE: Curation
DGR: null
DGR_ERROR: null
KEGG: null
METACYC: null
BIGG: null
IMO1056: null
KEGG_PATHWAY: null
METACYC_PATHWAY: null
MODELSEED_PATHWAY: null
REFERENCES: null

1072. Lipid A GlcNII C3-prime palmitoyltransferase (PC, outer leaflet of ourter membrane)
   Pseudomonas aeruginosa O5 lipopolysaccharide||modified Lipid A|GlcNI-C2-C12:0-secondary-C12:0(2-OH)|GlcNI-C3-C10:0|GlcNII-C2prime-C12:0-secondary-C12:0(2-OH)|GlcNII-C3prime-C10:0|GlcNI-C1-AraN [extracellular] + 1,2-Dihexadecanoyl-sn-glycero-3-phosphocholine [periplasm] -> Pseudomonas aeruginosa O5 lipopolysaccharide||modified Lipid A|GlcNI-C2-C12:0-secondary-C12:0(2-OH)|GlcNI-C3-C10:0|GlcNII-C2prime-C12:0-secondary-C12:0(2-OH)|GlcNII-C3prime-C10:0-secondary-C16:0|GlcNI-C1-AraN [extracellular] + 2-Acyl-sn-glycero-3-phosphocholine hexadecanoyl [periplasm]
   Genes: PA1343
   Note: PROTEIN_ASSOCIATION: PagP
PROTEIN_CLASS: 2.3.1.-
SOURCE: Curation
DGR: null
DGR_ERROR: null
KEGG: null
METACYC: null
BIGG: null
IMO1056: null
KEGG_PATHWAY: null
METACYC_PATHWAY: null
MODELSEED_PATHWAY: null
REFERENCES: null

1073. Lipid A GlcNII C3-prime palmitoyltransferase (PE, outer leaflet of ourter membrane)
   phosphatidylethanolamine dihexadecanoyl [periplasm] + Pseudomonas aeruginosa O5 lipopolysaccharide||modified Lipid A|GlcNI-C2-C12:0-secondary-C12:0|GlcNI-C3-C10:0|GlcNII-C2prime-C12:0-secondary-C12:0(2-OH)|GlcNII-C3prime-C10:0|no AraN [extracellular] -> 2-Acyl-sn-glycero-3-phosphoethanolamine (n-C16:0) [periplasm] + Pseudomonas aeruginosa O5 lipopolysaccharide||modified Lipid A|GlcNI-C2-C12:0-secondary-C12:0|GlcNI-C3-C10:0|GlcNII-C2prime-C12:0-secondary-C12:0(2-OH)|GlcNII-C3prime-C10:0-secondary-C16:0|no AraN [extracellular]
   Genes: PA1343
   Note: PROTEIN_ASSOCIATION: PagP
PROTEIN_CLASS: 2.3.1.-
SOURCE: Curation
DGR: null
DGR_ERROR: null
KEGG: null
METACYC: null
BIGG: null
IMO1056: null
KEGG_PATHWAY: null
METACYC_PATHWAY: null
MODELSEED_PATHWAY: null
REFERENCES: null

1074. Lipid A GlcNI C3 C10:0(3-OH) hydrolysis
   H2O [periplasm] + Pseudomonas aeruginosa O5 lipopolysaccharide||modified Lipid A|GlcNI-C2-C12:0-secondary-C12:0|GlcNI-C3-C10:0|GlcNII-C2prime-C12:0-secondary-C12:0(2-OH)|GlcNII-C3prime-C10:0-secondary-C16:0|no AraN [extracellular] -> H+ [periplasm] + Pseudomonas aeruginosa O5 lipopolysaccharide||modified Lipid A|GlcNI-C2-C12:0-secondary-C12:0|GlcNI-C3|GlcNII-C2prime-C12:0-secondary-C12:0(2-OH)|GlcNII-C3prime-C10:0-secondary-C16:0|no AraN [extracellular] + (R)-3-hydroxydecanoate [periplasm]
   Genes: pagL [PA4661]
   Note: PROTEIN_ASSOCIATION: PagL
PROTEIN_CLASS: 3.1.-.-
SOURCE: Curation
DGR: null
DGR_ERROR: null
KEGG: null
METACYC: null
BIGG: null
IMO1056: null
KEGG_PATHWAY: null
METACYC_PATHWAY: null
MODELSEED_PATHWAY: null
REFERENCES: null

1075. Lipid A GlcNII C3-prime palmitoyltransferase (PG, outer leaflet of ourter membrane)
   Phosphatidylglycerol dihexadecanoyl [periplasm] + Pseudomonas aeruginosa O5 lipopolysaccharide||modified Lipid A|GlcNI-C2-C12:0-secondary-C12:0|GlcNI-C3-C10:0|GlcNII-C2prime-C12:0-secondary-C12:0(2-OH)|GlcNII-C3prime-C10:0|no AraN [extracellular] -> 2-Acyl-sn-glycero-3-phosphoglycerol hexadecanoyl [periplasm] + Pseudomonas aeruginosa O5 lipopolysaccharide||modified Lipid A|GlcNI-C2-C12:0-secondary-C12:0|GlcNI-C3-C10:0|GlcNII-C2prime-C12:0-secondary-C12:0(2-OH)|GlcNII-C3prime-C10:0-secondary-C16:0|no AraN [extracellular]
   Genes: PA1343
   Note: PROTEIN_ASSOCIATION: PagP
PROTEIN_CLASS: 2.3.1.-
SOURCE: Curation
DGR: null
DGR_ERROR: null
KEGG: null
METACYC: null
BIGG: null
IMO1056: null
KEGG_PATHWAY: null
METACYC_PATHWAY: null
MODELSEED_PATHWAY: null
REFERENCES: null

1076. Lipid A GlcNII C3-prime palmitoyltransferase (PC, outer leaflet of ourter membrane)
   Pseudomonas aeruginosa O5 lipopolysaccharide||modified Lipid A|GlcNI-C2-C12:0-secondary-C12:0|GlcNI-C3-C10:0|GlcNII-C2prime-C12:0-secondary-C12:0(2-OH)|GlcNII-C3prime-C10:0|no AraN [extracellular] + 1,2-Dihexadecanoyl-sn-glycero-3-phosphocholine [periplasm] -> Pseudomonas aeruginosa O5 lipopolysaccharide||modified Lipid A|GlcNI-C2-C12:0-secondary-C12:0|GlcNI-C3-C10:0|GlcNII-C2prime-C12:0-secondary-C12:0(2-OH)|GlcNII-C3prime-C10:0-secondary-C16:0|no AraN [extracellular] + 2-Acyl-sn-glycero-3-phosphocholine hexadecanoyl [periplasm]
   Genes: PA1343
   Note: PROTEIN_ASSOCIATION: PagP
PROTEIN_CLASS: 2.3.1.-
SOURCE: Curation
DGR: null
DGR_ERROR: null
KEGG: null
METACYC: null
BIGG: null
IMO1056: null
KEGG_PATHWAY: null
METACYC_PATHWAY: null
MODELSEED_PATHWAY: null
REFERENCES: null

1077. Lipid A GlcNII C3-prime palmitoyltransferase (PE, outer leaflet of ourter membrane)
   phosphatidylethanolamine dihexadecanoyl [periplasm] + Pseudomonas aeruginosa O5 lipopolysaccharide||modified Lipid A|GlcNI-C2-C12:0-secondary-C12:0(2-OH)|GlcNI-C3-C10:0|GlcNII-C2prime-C12:0|GlcNII-C3prime-C10:0|no AraN [extracellular] -> 2-Acyl-sn-glycero-3-phosphoethanolamine (n-C16:0) [periplasm] + Pseudomonas aeruginosa O5 lipopolysaccharide||modified Lipid A|GlcNI-C2-C12:0-secondary-C12:0(2-OH)|GlcNI-C3-C10:0|GlcNII-C2prime-C12:0|GlcNII-C3prime-C10:0-secondary-C16:0|no AraN [extracellular]
   Genes: PA1343
   Note: PROTEIN_ASSOCIATION: PagP
PROTEIN_CLASS: 2.3.1.-
SOURCE: Curation
DGR: null
DGR_ERROR: null
KEGG: null
METACYC: null
BIGG: null
IMO1056: null
KEGG_PATHWAY: null
METACYC_PATHWAY: null
MODELSEED_PATHWAY: null
REFERENCES: null

1078. Lipid A GlcNI C3 C10:0(3-OH) hydrolysis
   H2O [periplasm] + Pseudomonas aeruginosa O5 lipopolysaccharide||modified Lipid A|GlcNI-C2-C12:0-secondary-C12:0(2-OH)|GlcNI-C3-C10:0|GlcNII-C2prime-C12:0|GlcNII-C3prime-C10:0-secondary-C16:0|no AraN [extracellular] -> H+ [periplasm] + Pseudomonas aeruginosa O5 lipopolysaccharide||modified Lipid A|GlcNI-C2-C12:0-secondary-C12:0(2-OH)|GlcNI-C3|GlcNII-C2prime-C12:0|GlcNII-C3prime-C10:0-secondary-C16:0|no AraN [extracellular] + (R)-3-hydroxydecanoate [periplasm]
   Genes: pagL [PA4661]
   Note: PROTEIN_ASSOCIATION: PagL
PROTEIN_CLASS: 3.1.-.-
SOURCE: Curation
DGR: null
DGR_ERROR: null
KEGG: null
METACYC: null
BIGG: null
IMO1056: null
KEGG_PATHWAY: null
METACYC_PATHWAY: null
MODELSEED_PATHWAY: null
REFERENCES: null

1079. Lipid A GlcNII C3-prime palmitoyltransferase (PG, outer leaflet of ourter membrane)
   Phosphatidylglycerol dihexadecanoyl [periplasm] + Pseudomonas aeruginosa O5 lipopolysaccharide||modified Lipid A|GlcNI-C2-C12:0-secondary-C12:0(2-OH)|GlcNI-C3-C10:0|GlcNII-C2prime-C12:0|GlcNII-C3prime-C10:0|no AraN [extracellular] -> 2-Acyl-sn-glycero-3-phosphoglycerol hexadecanoyl [periplasm] + Pseudomonas aeruginosa O5 lipopolysaccharide||modified Lipid A|GlcNI-C2-C12:0-secondary-C12:0(2-OH)|GlcNI-C3-C10:0|GlcNII-C2prime-C12:0|GlcNII-C3prime-C10:0-secondary-C16:0|no AraN [extracellular]
   Genes: PA1343
   Note: PROTEIN_ASSOCIATION: PagP
PROTEIN_CLASS: 2.3.1.-
SOURCE: Curation
DGR: null
DGR_ERROR: null
KEGG: null
METACYC: null
BIGG: null
IMO1056: null
KEGG_PATHWAY: null
METACYC_PATHWAY: null
MODELSEED_PATHWAY: null
REFERENCES: null

1080. Lipid A GlcNII C3-prime palmitoyltransferase (PC, outer leaflet of ourter membrane)
   Pseudomonas aeruginosa O5 lipopolysaccharide||modified Lipid A|GlcNI-C2-C12:0-secondary-C12:0(2-OH)|GlcNI-C3-C10:0|GlcNII-C2prime-C12:0|GlcNII-C3prime-C10:0|no AraN [extracellular] + 1,2-Dihexadecanoyl-sn-glycero-3-phosphocholine [periplasm] -> Pseudomonas aeruginosa O5 lipopolysaccharide||modified Lipid A|GlcNI-C2-C12:0-secondary-C12:0(2-OH)|GlcNI-C3-C10:0|GlcNII-C2prime-C12:0|GlcNII-C3prime-C10:0-secondary-C16:0|no AraN [extracellular] + 2-Acyl-sn-glycero-3-phosphocholine hexadecanoyl [periplasm]
   Genes: PA1343
   Note: PROTEIN_ASSOCIATION: PagP
PROTEIN_CLASS: 2.3.1.-
SOURCE: Curation
DGR: null
DGR_ERROR: null
KEGG: null
METACYC: null
BIGG: null
IMO1056: null
KEGG_PATHWAY: null
METACYC_PATHWAY: null
MODELSEED_PATHWAY: null
REFERENCES: null

1081. Lipid A GlcNII C3-prime palmitoyltransferase (PE, outer leaflet of ourter membrane)
   phosphatidylethanolamine dihexadecanoyl [periplasm] + Pseudomonas aeruginosa O5 lipopolysaccharide||modified Lipid A|GlcNI-C2-C12:0-secondary-C12:0|GlcNI-C3-C10:0|GlcNII-C2prime-C12:0-secondary-C12:0(2-OH)|GlcNII-C3prime-C10:0|GlcNII-C1prime-AraN [extracellular] -> 2-Acyl-sn-glycero-3-phosphoethanolamine (n-C16:0) [periplasm] + Pseudomonas aeruginosa O5 lipopolysaccharide||modified Lipid A|GlcNI-C2-C12:0-secondary-C12:0|GlcNI-C3-C10:0|GlcNII-C2prime-C12:0-secondary-C12:0(2-OH)|GlcNII-C3prime-C10:0-secondary-C16:0|GlcNII-C1prime-AraN [extracellular]
   Genes: PA1343
   Note: PROTEIN_ASSOCIATION: PagP
PROTEIN_CLASS: 2.3.1.-
SOURCE: Curation
DGR: null
DGR_ERROR: null
KEGG: null
METACYC: null
BIGG: null
IMO1056: null
KEGG_PATHWAY: null
METACYC_PATHWAY: null
MODELSEED_PATHWAY: null
REFERENCES: null

1082. Lipid A GlcNI C3 C10:0(3-OH) hydrolysis
   H2O [periplasm] + Pseudomonas aeruginosa O5 lipopolysaccharide||modified Lipid A|GlcNI-C2-C12:0-secondary-C12:0|GlcNI-C3-C10:0|GlcNII-C2prime-C12:0-secondary-C12:0(2-OH)|GlcNII-C3prime-C10:0-secondary-C16:0|GlcNII-C1prime-AraN [extracellular] -> H+ [periplasm] + Pseudomonas aeruginosa O5 lipopolysaccharide||modified Lipid A|GlcNI-C2-C12:0-secondary-C12:0|GlcNI-C3|GlcNII-C2prime-C12:0-secondary-C12:0(2-OH)|GlcNII-C3prime-C10:0-secondary-C16:0|GlcNII-C1prime-AraN [extracellular] + (R)-3-hydroxydecanoate [periplasm]
   Genes: pagL [PA4661]
   Note: PROTEIN_ASSOCIATION: PagL
PROTEIN_CLASS: 3.1.-.-
SOURCE: Curation
DGR: null
DGR_ERROR: null
KEGG: null
METACYC: null
BIGG: null
IMO1056: null
KEGG_PATHWAY: null
METACYC_PATHWAY: null
MODELSEED_PATHWAY: null
REFERENCES: null

1083. Lipid A GlcNII C3-prime palmitoyltransferase (PG, outer leaflet of ourter membrane)
   Phosphatidylglycerol dihexadecanoyl [periplasm] + Pseudomonas aeruginosa O5 lipopolysaccharide||modified Lipid A|GlcNI-C2-C12:0-secondary-C12:0|GlcNI-C3-C10:0|GlcNII-C2prime-C12:0-secondary-C12:0(2-OH)|GlcNII-C3prime-C10:0|GlcNII-C1prime-AraN [extracellular] -> 2-Acyl-sn-glycero-3-phosphoglycerol hexadecanoyl [periplasm] + Pseudomonas aeruginosa O5 lipopolysaccharide||modified Lipid A|GlcNI-C2-C12:0-secondary-C12:0|GlcNI-C3-C10:0|GlcNII-C2prime-C12:0-secondary-C12:0(2-OH)|GlcNII-C3prime-C10:0-secondary-C16:0|GlcNII-C1prime-AraN [extracellular]
   Genes: PA1343
   Note: PROTEIN_ASSOCIATION: PagP
PROTEIN_CLASS: 2.3.1.-
SOURCE: Curation
DGR: null
DGR_ERROR: null
KEGG: null
METACYC: null
BIGG: null
IMO1056: null
KEGG_PATHWAY: null
METACYC_PATHWAY: null
MODELSEED_PATHWAY: null
REFERENCES: null

1084. Lipid A GlcNII C3-prime palmitoyltransferase (PC, outer leaflet of ourter membrane)
   Pseudomonas aeruginosa O5 lipopolysaccharide||modified Lipid A|GlcNI-C2-C12:0-secondary-C12:0|GlcNI-C3-C10:0|GlcNII-C2prime-C12:0-secondary-C12:0(2-OH)|GlcNII-C3prime-C10:0|GlcNII-C1prime-AraN [extracellular] + 1,2-Dihexadecanoyl-sn-glycero-3-phosphocholine [periplasm] -> Pseudomonas aeruginosa O5 lipopolysaccharide||modified Lipid A|GlcNI-C2-C12:0-secondary-C12:0|GlcNI-C3-C10:0|GlcNII-C2prime-C12:0-secondary-C12:0(2-OH)|GlcNII-C3prime-C10:0-secondary-C16:0|GlcNII-C1prime-AraN [extracellular] + 2-Acyl-sn-glycero-3-phosphocholine hexadecanoyl [periplasm]
   Genes: PA1343
   Note: PROTEIN_ASSOCIATION: PagP
PROTEIN_CLASS: 2.3.1.-
SOURCE: Curation
DGR: null
DGR_ERROR: null
KEGG: null
METACYC: null
BIGG: null
IMO1056: null
KEGG_PATHWAY: null
METACYC_PATHWAY: null
MODELSEED_PATHWAY: null
REFERENCES: null

1085. Lipid A GlcNII C3-prime palmitoyltransferase (PE, outer leaflet of ourter membrane)
   phosphatidylethanolamine dihexadecanoyl [periplasm] + Pseudomonas aeruginosa O5 lipopolysaccharide||modified Lipid A|GlcNI-C2-C12:0|GlcNI-C3-C10:0|GlcNII-C2prime-C12:0|GlcNII-C3prime-C10:0|GlcNII-C1prime-AraN [extracellular] -> 2-Acyl-sn-glycero-3-phosphoethanolamine (n-C16:0) [periplasm] + Pseudomonas aeruginosa O5 lipopolysaccharide||modified Lipid A|GlcNI-C2-C12:0|GlcNI-C3-C10:0|GlcNII-C2prime-C12:0|GlcNII-C3prime-C10:0-secondary-C16:0|GlcNII-C1prime-AraN [extracellular]
   Genes: PA1343
   Note: PROTEIN_ASSOCIATION: PagP
PROTEIN_CLASS: 2.3.1.-
SOURCE: Curation
DGR: null
DGR_ERROR: null
KEGG: null
METACYC: null
BIGG: null
IMO1056: null
KEGG_PATHWAY: null
METACYC_PATHWAY: null
MODELSEED_PATHWAY: null
REFERENCES: null

1086. Lipid A GlcNI C3 C10:0(3-OH) hydrolysis
   H2O [periplasm] + Pseudomonas aeruginosa O5 lipopolysaccharide||modified Lipid A|GlcNI-C2-C12:0|GlcNI-C3-C10:0|GlcNII-C2prime-C12:0|GlcNII-C3prime-C10:0-secondary-C16:0|GlcNII-C1prime-AraN [extracellular] -> H+ [periplasm] + Pseudomonas aeruginosa O5 lipopolysaccharide||modified Lipid A|GlcNI-C2-C12:0|GlcNI-C3|GlcNII-C2prime-C12:0|GlcNII-C3prime-C10:0-secondary-C16:0|GlcNII-C1prime-AraN [extracellular] + (R)-3-hydroxydecanoate [periplasm]
   Genes: pagL [PA4661]
   Note: PROTEIN_ASSOCIATION: PagL
PROTEIN_CLASS: 3.1.-.-
SOURCE: Curation
DGR: null
DGR_ERROR: null
KEGG: null
METACYC: null
BIGG: null
IMO1056: null
KEGG_PATHWAY: null
METACYC_PATHWAY: null
MODELSEED_PATHWAY: null
REFERENCES: null

1087. Lipid A GlcNII C3-prime palmitoyltransferase (PG, outer leaflet of ourter membrane)
   Phosphatidylglycerol dihexadecanoyl [periplasm] + Pseudomonas aeruginosa O5 lipopolysaccharide||modified Lipid A|GlcNI-C2-C12:0|GlcNI-C3-C10:0|GlcNII-C2prime-C12:0|GlcNII-C3prime-C10:0|GlcNII-C1prime-AraN [extracellular] -> 2-Acyl-sn-glycero-3-phosphoglycerol hexadecanoyl [periplasm] + Pseudomonas aeruginosa O5 lipopolysaccharide||modified Lipid A|GlcNI-C2-C12:0|GlcNI-C3-C10:0|GlcNII-C2prime-C12:0|GlcNII-C3prime-C10:0-secondary-C16:0|GlcNII-C1prime-AraN [extracellular]
   Genes: PA1343
   Note: PROTEIN_ASSOCIATION: PagP
PROTEIN_CLASS: 2.3.1.-
SOURCE: Curation
DGR: null
DGR_ERROR: null
KEGG: null
METACYC: null
BIGG: null
IMO1056: null
KEGG_PATHWAY: null
METACYC_PATHWAY: null
MODELSEED_PATHWAY: null
REFERENCES: null

1088. Lipid A GlcNII C3-prime palmitoyltransferase (PC, outer leaflet of ourter membrane)
   Pseudomonas aeruginosa O5 lipopolysaccharide||modified Lipid A|GlcNI-C2-C12:0|GlcNI-C3-C10:0|GlcNII-C2prime-C12:0|GlcNII-C3prime-C10:0|GlcNII-C1prime-AraN [extracellular] + 1,2-Dihexadecanoyl-sn-glycero-3-phosphocholine [periplasm] -> Pseudomonas aeruginosa O5 lipopolysaccharide||modified Lipid A|GlcNI-C2-C12:0|GlcNI-C3-C10:0|GlcNII-C2prime-C12:0|GlcNII-C3prime-C10:0-secondary-C16:0|GlcNII-C1prime-AraN [extracellular] + 2-Acyl-sn-glycero-3-phosphocholine hexadecanoyl [periplasm]
   Genes: PA1343
   Note: PROTEIN_ASSOCIATION: PagP
PROTEIN_CLASS: 2.3.1.-
SOURCE: Curation
DGR: null
DGR_ERROR: null
KEGG: null
METACYC: null
BIGG: null
IMO1056: null
KEGG_PATHWAY: null
METACYC_PATHWAY: null
MODELSEED_PATHWAY: null
REFERENCES: null

1089. Lipid A GlcNII C3-prime palmitoyltransferase (PE, outer leaflet of ourter membrane)
   phosphatidylethanolamine dihexadecanoyl [periplasm] + Pseudomonas aeruginosa O5 lipopolysaccharide||modified Lipid A|GlcNI-C2-C12:0|GlcNI-C3-C10:0|GlcNII-C2prime-C12:0-secondary-C12:0|GlcNII-C3prime-C10:0|GlcNII-C1prime-AraN [extracellular] -> 2-Acyl-sn-glycero-3-phosphoethanolamine (n-C16:0) [periplasm] + Pseudomonas aeruginosa O5 lipopolysaccharide||modified Lipid A|GlcNI-C2-C12:0|GlcNI-C3-C10:0|GlcNII-C2prime-C12:0-secondary-C12:0|GlcNII-C3prime-C10:0-secondary-C16:0|GlcNII-C1prime-AraN [extracellular]
   Genes: PA1343
   Note: PROTEIN_ASSOCIATION: PagP
PROTEIN_CLASS: 2.3.1.-
SOURCE: Curation
DGR: null
DGR_ERROR: null
KEGG: null
METACYC: null
BIGG: null
IMO1056: null
KEGG_PATHWAY: null
METACYC_PATHWAY: null
MODELSEED_PATHWAY: null
REFERENCES: null

1090. Lipid A GlcNI C3 C10:0(3-OH) hydrolysis
   H2O [periplasm] + Pseudomonas aeruginosa O5 lipopolysaccharide||modified Lipid A|GlcNI-C2-C12:0|GlcNI-C3-C10:0|GlcNII-C2prime-C12:0-secondary-C12:0|GlcNII-C3prime-C10:0-secondary-C16:0|GlcNII-C1prime-AraN [extracellular] -> H+ [periplasm] + Pseudomonas aeruginosa O5 lipopolysaccharide||modified Lipid A|GlcNI-C2-C12:0|GlcNI-C3|GlcNII-C2prime-C12:0-secondary-C12:0|GlcNII-C3prime-C10:0-secondary-C16:0|GlcNII-C1prime-AraN [extracellular] + (R)-3-hydroxydecanoate [periplasm]
   Genes: pagL [PA4661]
   Note: PROTEIN_ASSOCIATION: PagL
PROTEIN_CLASS: 3.1.-.-
SOURCE: Curation
DGR: null
DGR_ERROR: null
KEGG: null
METACYC: null
BIGG: null
IMO1056: null
KEGG_PATHWAY: null
METACYC_PATHWAY: null
MODELSEED_PATHWAY: null
REFERENCES: null

1091. Lipid A GlcNII C3-prime palmitoyltransferase (PG, outer leaflet of ourter membrane)
   Phosphatidylglycerol dihexadecanoyl [periplasm] + Pseudomonas aeruginosa O5 lipopolysaccharide||modified Lipid A|GlcNI-C2-C12:0|GlcNI-C3-C10:0|GlcNII-C2prime-C12:0-secondary-C12:0|GlcNII-C3prime-C10:0|GlcNII-C1prime-AraN [extracellular] -> 2-Acyl-sn-glycero-3-phosphoglycerol hexadecanoyl [periplasm] + Pseudomonas aeruginosa O5 lipopolysaccharide||modified Lipid A|GlcNI-C2-C12:0|GlcNI-C3-C10:0|GlcNII-C2prime-C12:0-secondary-C12:0|GlcNII-C3prime-C10:0-secondary-C16:0|GlcNII-C1prime-AraN [extracellular]
   Genes: PA1343
   Note: PROTEIN_ASSOCIATION: PagP
PROTEIN_CLASS: 2.3.1.-
SOURCE: Curation
DGR: null
DGR_ERROR: null
KEGG: null
METACYC: null
BIGG: null
IMO1056: null
KEGG_PATHWAY: null
METACYC_PATHWAY: null
MODELSEED_PATHWAY: null
REFERENCES: null

1092. Lipid A GlcNII C3-prime palmitoyltransferase (PC, outer leaflet of ourter membrane)
   Pseudomonas aeruginosa O5 lipopolysaccharide||modified Lipid A|GlcNI-C2-C12:0|GlcNI-C3-C10:0|GlcNII-C2prime-C12:0-secondary-C12:0|GlcNII-C3prime-C10:0|GlcNII-C1prime-AraN [extracellular] + 1,2-Dihexadecanoyl-sn-glycero-3-phosphocholine [periplasm] -> Pseudomonas aeruginosa O5 lipopolysaccharide||modified Lipid A|GlcNI-C2-C12:0|GlcNI-C3-C10:0|GlcNII-C2prime-C12:0-secondary-C12:0|GlcNII-C3prime-C10:0-secondary-C16:0|GlcNII-C1prime-AraN [extracellular] + 2-Acyl-sn-glycero-3-phosphocholine hexadecanoyl [periplasm]
   Genes: PA1343
   Note: PROTEIN_ASSOCIATION: PagP
PROTEIN_CLASS: 2.3.1.-
SOURCE: Curation
DGR: null
DGR_ERROR: null
KEGG: null
METACYC: null
BIGG: null
IMO1056: null
KEGG_PATHWAY: null
METACYC_PATHWAY: null
MODELSEED_PATHWAY: null
REFERENCES: null

1093. Lipid A GlcNII C3-prime palmitoyltransferase (PE, outer leaflet of ourter membrane)
   phosphatidylethanolamine dihexadecanoyl [periplasm] + Pseudomonas aeruginosa O5 lipopolysaccharide||modified Lipid A|GlcNI-C2-C12:0|GlcNI-C3-C10:0|GlcNII-C2prime-C12:0-secondary-C12:0|GlcNII-C3prime-C10:0|no AraN [extracellular] -> 2-Acyl-sn-glycero-3-phosphoethanolamine (n-C16:0) [periplasm] + Pseudomonas aeruginosa O5 lipopolysaccharide||modified Lipid A|GlcNI-C2-C12:0|GlcNI-C3-C10:0|GlcNII-C2prime-C12:0-secondary-C12:0|GlcNII-C3prime-C10:0-secondary-C16:0|no AraN [extracellular]
   Genes: PA1343
   Note: PROTEIN_ASSOCIATION: PagP
PROTEIN_CLASS: 2.3.1.-
SOURCE: Curation
DGR: null
DGR_ERROR: null
KEGG: null
METACYC: null
BIGG: null
IMO1056: null
KEGG_PATHWAY: null
METACYC_PATHWAY: null
MODELSEED_PATHWAY: null
REFERENCES: null

1094. Lipid A GlcNI C3 C10:0(3-OH) hydrolysis
   H2O [periplasm] + Pseudomonas aeruginosa O5 lipopolysaccharide||modified Lipid A|GlcNI-C2-C12:0|GlcNI-C3-C10:0|GlcNII-C2prime-C12:0-secondary-C12:0|GlcNII-C3prime-C10:0-secondary-C16:0|no AraN [extracellular] -> H+ [periplasm] + Pseudomonas aeruginosa O5 lipopolysaccharide||modified Lipid A|GlcNI-C2-C12:0|GlcNI-C3|GlcNII-C2prime-C12:0-secondary-C12:0|GlcNII-C3prime-C10:0-secondary-C16:0|no AraN [extracellular] + (R)-3-hydroxydecanoate [periplasm]
   Genes: pagL [PA4661]
   Note: PROTEIN_ASSOCIATION: PagL
PROTEIN_CLASS: 3.1.-.-
SOURCE: Curation
DGR: null
DGR_ERROR: null
KEGG: null
METACYC: null
BIGG: null
IMO1056: null
KEGG_PATHWAY: null
METACYC_PATHWAY: null
MODELSEED_PATHWAY: null
REFERENCES: null

1095. Lipid A GlcNII C3-prime palmitoyltransferase (PG, outer leaflet of ourter membrane)
   Phosphatidylglycerol dihexadecanoyl [periplasm] + Pseudomonas aeruginosa O5 lipopolysaccharide||modified Lipid A|GlcNI-C2-C12:0|GlcNI-C3-C10:0|GlcNII-C2prime-C12:0-secondary-C12:0|GlcNII-C3prime-C10:0|no AraN [extracellular] -> 2-Acyl-sn-glycero-3-phosphoglycerol hexadecanoyl [periplasm] + Pseudomonas aeruginosa O5 lipopolysaccharide||modified Lipid A|GlcNI-C2-C12:0|GlcNI-C3-C10:0|GlcNII-C2prime-C12:0-secondary-C12:0|GlcNII-C3prime-C10:0-secondary-C16:0|no AraN [extracellular]
   Genes: PA1343
   Note: PROTEIN_ASSOCIATION: PagP
PROTEIN_CLASS: 2.3.1.-
SOURCE: Curation
DGR: null
DGR_ERROR: null
KEGG: null
METACYC: null
BIGG: null
IMO1056: null
KEGG_PATHWAY: null
METACYC_PATHWAY: null
MODELSEED_PATHWAY: null
REFERENCES: null

1096. Lipid A GlcNII C3-prime palmitoyltransferase (PC, outer leaflet of ourter membrane)
   Pseudomonas aeruginosa O5 lipopolysaccharide||modified Lipid A|GlcNI-C2-C12:0|GlcNI-C3-C10:0|GlcNII-C2prime-C12:0-secondary-C12:0|GlcNII-C3prime-C10:0|no AraN [extracellular] + 1,2-Dihexadecanoyl-sn-glycero-3-phosphocholine [periplasm] -> Pseudomonas aeruginosa O5 lipopolysaccharide||modified Lipid A|GlcNI-C2-C12:0|GlcNI-C3-C10:0|GlcNII-C2prime-C12:0-secondary-C12:0|GlcNII-C3prime-C10:0-secondary-C16:0|no AraN [extracellular] + 2-Acyl-sn-glycero-3-phosphocholine hexadecanoyl [periplasm]
   Genes: PA1343
   Note: PROTEIN_ASSOCIATION: PagP
PROTEIN_CLASS: 2.3.1.-
SOURCE: Curation
DGR: null
DGR_ERROR: null
KEGG: null
METACYC: null
BIGG: null
IMO1056: null
KEGG_PATHWAY: null
METACYC_PATHWAY: null
MODELSEED_PATHWAY: null
REFERENCES: null

1097. Lipid A GlcNII C3-prime palmitoyltransferase (PE, outer leaflet of ourter membrane)
   phosphatidylethanolamine dihexadecanoyl [periplasm] + Pseudomonas aeruginosa O5 lipopolysaccharide||modified Lipid A|GlcNI-C2-C12:0-secondary-C12:0|GlcNI-C3-C10:0|GlcNII-C2prime-C12:0-secondary-C12:0|GlcNII-C3prime-C10:0|GlcNI-C1-AraN GlcNII-C1prime-AraN [extracellular] -> 2-Acyl-sn-glycero-3-phosphoethanolamine (n-C16:0) [periplasm] + Pseudomonas aeruginosa O5 lipopolysaccharide||modified Lipid A|GlcNI-C2-C12:0-secondary-C12:0|GlcNI-C3-C10:0|GlcNII-C2prime-C12:0-secondary-C12:0|GlcNII-C3prime-C10:0-secondary-C16:0|GlcNI-C1-AraN GlcNII-C1prime-AraN [extracellular]
   Genes: PA1343
   Note: PROTEIN_ASSOCIATION: PagP
PROTEIN_CLASS: 2.3.1.-
SOURCE: Curation
DGR: null
DGR_ERROR: null
KEGG: null
METACYC: null
BIGG: null
IMO1056: null
KEGG_PATHWAY: null
METACYC_PATHWAY: null
MODELSEED_PATHWAY: null
REFERENCES: null

1098. Lipid A GlcNI C3 C10:0(3-OH) hydrolysis
   H2O [periplasm] + Pseudomonas aeruginosa O5 lipopolysaccharide||modified Lipid A|GlcNI-C2-C12:0-secondary-C12:0|GlcNI-C3-C10:0|GlcNII-C2prime-C12:0-secondary-C12:0|GlcNII-C3prime-C10:0-secondary-C16:0|GlcNI-C1-AraN GlcNII-C1prime-AraN [extracellular] -> H+ [periplasm] + Pseudomonas aeruginosa O5 lipopolysaccharide||modified Lipid A|GlcNI-C2-C12:0-secondary-C12:0|GlcNI-C3|GlcNII-C2prime-C12:0-secondary-C12:0|GlcNII-C3prime-C10:0-secondary-C16:0|GlcNI-C1-AraN GlcNII-C1prime-AraN [extracellular] + (R)-3-hydroxydecanoate [periplasm]
   Genes: pagL [PA4661]
   Note: PROTEIN_ASSOCIATION: PagL
PROTEIN_CLASS: 3.1.-.-
SOURCE: Curation
DGR: null
DGR_ERROR: null
KEGG: null
METACYC: null
BIGG: null
IMO1056: null
KEGG_PATHWAY: null
METACYC_PATHWAY: null
MODELSEED_PATHWAY: null
REFERENCES: null

1099. Lipid A GlcNII C3-prime palmitoyltransferase (PG, outer leaflet of ourter membrane)
   Phosphatidylglycerol dihexadecanoyl [periplasm] + Pseudomonas aeruginosa O5 lipopolysaccharide||modified Lipid A|GlcNI-C2-C12:0-secondary-C12:0|GlcNI-C3-C10:0|GlcNII-C2prime-C12:0-secondary-C12:0|GlcNII-C3prime-C10:0|GlcNI-C1-AraN GlcNII-C1prime-AraN [extracellular] -> 2-Acyl-sn-glycero-3-phosphoglycerol hexadecanoyl [periplasm] + Pseudomonas aeruginosa O5 lipopolysaccharide||modified Lipid A|GlcNI-C2-C12:0-secondary-C12:0|GlcNI-C3-C10:0|GlcNII-C2prime-C12:0-secondary-C12:0|GlcNII-C3prime-C10:0-secondary-C16:0|GlcNI-C1-AraN GlcNII-C1prime-AraN [extracellular]
   Genes: PA1343
   Note: PROTEIN_ASSOCIATION: PagP
PROTEIN_CLASS: 2.3.1.-
SOURCE: Curation
DGR: null
DGR_ERROR: null
KEGG: null
METACYC: null
BIGG: null
IMO1056: null
KEGG_PATHWAY: null
METACYC_PATHWAY: null
MODELSEED_PATHWAY: null
REFERENCES: null

1100. Lipid A GlcNII C3-prime palmitoyltransferase (PC, outer leaflet of ourter membrane)
   Pseudomonas aeruginosa O5 lipopolysaccharide||modified Lipid A|GlcNI-C2-C12:0-secondary-C12:0|GlcNI-C3-C10:0|GlcNII-C2prime-C12:0-secondary-C12:0|GlcNII-C3prime-C10:0|GlcNI-C1-AraN GlcNII-C1prime-AraN [extracellular] + 1,2-Dihexadecanoyl-sn-glycero-3-phosphocholine [periplasm] -> Pseudomonas aeruginosa O5 lipopolysaccharide||modified Lipid A|GlcNI-C2-C12:0-secondary-C12:0|GlcNI-C3-C10:0|GlcNII-C2prime-C12:0-secondary-C12:0|GlcNII-C3prime-C10:0-secondary-C16:0|GlcNI-C1-AraN GlcNII-C1prime-AraN [extracellular] + 2-Acyl-sn-glycero-3-phosphocholine hexadecanoyl [periplasm]
   Genes: PA1343
   Note: PROTEIN_ASSOCIATION: PagP
PROTEIN_CLASS: 2.3.1.-
SOURCE: Curation
DGR: null
DGR_ERROR: null
KEGG: null
METACYC: null
BIGG: null
IMO1056: null
KEGG_PATHWAY: null
METACYC_PATHWAY: null
MODELSEED_PATHWAY: null
REFERENCES: null

1101. Lipid A GlcNII C3-prime palmitoyltransferase (PE, outer leaflet of ourter membrane)
   phosphatidylethanolamine dihexadecanoyl [periplasm] + Pseudomonas aeruginosa O5 lipopolysaccharide||modified Lipid A|GlcNI-C2-C12:0|GlcNI-C3-C10:0|GlcNII-C2prime-C12:0-secondary-C12:0|GlcNII-C3prime-C10:0|GlcNI-C1-AraN GlcNII-C1prime-AraN [extracellular] -> 2-Acyl-sn-glycero-3-phosphoethanolamine (n-C16:0) [periplasm] + Pseudomonas aeruginosa O5 lipopolysaccharide||modified Lipid A|GlcNI-C2-C12:0|GlcNI-C3-C10:0|GlcNII-C2prime-C12:0-secondary-C12:0|GlcNII-C3prime-C10:0-secondary-C16:0|GlcNI-C1-AraN GlcNII-C1prime-AraN [extracellular]
   Genes: PA1343
   Note: PROTEIN_ASSOCIATION: PagP
PROTEIN_CLASS: 2.3.1.-
SOURCE: Curation
DGR: null
DGR_ERROR: null
KEGG: null
METACYC: null
BIGG: null
IMO1056: null
KEGG_PATHWAY: null
METACYC_PATHWAY: null
MODELSEED_PATHWAY: null
REFERENCES: null

1102. Lipid A GlcNI C3 C10:0(3-OH) hydrolysis
   H2O [periplasm] + Pseudomonas aeruginosa O5 lipopolysaccharide||modified Lipid A|GlcNI-C2-C12:0|GlcNI-C3-C10:0|GlcNII-C2prime-C12:0-secondary-C12:0|GlcNII-C3prime-C10:0-secondary-C16:0|GlcNI-C1-AraN GlcNII-C1prime-AraN [extracellular] -> H+ [periplasm] + Pseudomonas aeruginosa O5 lipopolysaccharide||modified Lipid A|GlcNI-C2-C12:0|GlcNI-C3|GlcNII-C2prime-C12:0-secondary-C12:0|GlcNII-C3prime-C10:0-secondary-C16:0|GlcNI-C1-AraN GlcNII-C1prime-AraN [extracellular] + (R)-3-hydroxydecanoate [periplasm]
   Genes: pagL [PA4661]
   Note: PROTEIN_ASSOCIATION: PagL
PROTEIN_CLASS: 3.1.-.-
SOURCE: Curation
DGR: null
DGR_ERROR: null
KEGG: null
METACYC: null
BIGG: null
IMO1056: null
KEGG_PATHWAY: null
METACYC_PATHWAY: null
MODELSEED_PATHWAY: null
REFERENCES: null

1103. Lipid A GlcNII C3-prime palmitoyltransferase (PG, outer leaflet of ourter membrane)
   Phosphatidylglycerol dihexadecanoyl [periplasm] + Pseudomonas aeruginosa O5 lipopolysaccharide||modified Lipid A|GlcNI-C2-C12:0|GlcNI-C3-C10:0|GlcNII-C2prime-C12:0-secondary-C12:0|GlcNII-C3prime-C10:0|GlcNI-C1-AraN GlcNII-C1prime-AraN [extracellular] -> 2-Acyl-sn-glycero-3-phosphoglycerol hexadecanoyl [periplasm] + Pseudomonas aeruginosa O5 lipopolysaccharide||modified Lipid A|GlcNI-C2-C12:0|GlcNI-C3-C10:0|GlcNII-C2prime-C12:0-secondary-C12:0|GlcNII-C3prime-C10:0-secondary-C16:0|GlcNI-C1-AraN GlcNII-C1prime-AraN [extracellular]
   Genes: PA1343
   Note: PROTEIN_ASSOCIATION: PagP
PROTEIN_CLASS: 2.3.1.-
SOURCE: Curation
DGR: null
DGR_ERROR: null
KEGG: null
METACYC: null
BIGG: null
IMO1056: null
KEGG_PATHWAY: null
METACYC_PATHWAY: null
MODELSEED_PATHWAY: null
REFERENCES: null

1104. Lipid A GlcNII C3-prime palmitoyltransferase (PC, outer leaflet of ourter membrane)
   Pseudomonas aeruginosa O5 lipopolysaccharide||modified Lipid A|GlcNI-C2-C12:0|GlcNI-C3-C10:0|GlcNII-C2prime-C12:0-secondary-C12:0|GlcNII-C3prime-C10:0|GlcNI-C1-AraN GlcNII-C1prime-AraN [extracellular] + 1,2-Dihexadecanoyl-sn-glycero-3-phosphocholine [periplasm] -> Pseudomonas aeruginosa O5 lipopolysaccharide||modified Lipid A|GlcNI-C2-C12:0|GlcNI-C3-C10:0|GlcNII-C2prime-C12:0-secondary-C12:0|GlcNII-C3prime-C10:0-secondary-C16:0|GlcNI-C1-AraN GlcNII-C1prime-AraN [extracellular] + 2-Acyl-sn-glycero-3-phosphocholine hexadecanoyl [periplasm]
   Genes: PA1343
   Note: PROTEIN_ASSOCIATION: PagP
PROTEIN_CLASS: 2.3.1.-
SOURCE: Curation
DGR: null
DGR_ERROR: null
KEGG: null
METACYC: null
BIGG: null
IMO1056: null
KEGG_PATHWAY: null
METACYC_PATHWAY: null
MODELSEED_PATHWAY: null
REFERENCES: null

1105. Lipid A GlcNII C3-prime palmitoyltransferase (PE, outer leaflet of ourter membrane)
   phosphatidylethanolamine dihexadecanoyl [periplasm] + Pseudomonas aeruginosa O5 lipopolysaccharide||modified Lipid A|GlcNI-C2-C12:0-secondary-C12:0|GlcNI-C3-C10:0|GlcNII-C2prime-C12:0|GlcNII-C3prime-C10:0|GlcNI-C1-AraN [extracellular] -> 2-Acyl-sn-glycero-3-phosphoethanolamine (n-C16:0) [periplasm] + Pseudomonas aeruginosa O5 lipopolysaccharide||modified Lipid A|GlcNI-C2-C12:0-secondary-C12:0|GlcNI-C3-C10:0|GlcNII-C2prime-C12:0|GlcNII-C3prime-C10:0-secondary-C16:0|GlcNI-C1-AraN [extracellular]
   Genes: PA1343
   Note: PROTEIN_ASSOCIATION: PagP
PROTEIN_CLASS: 2.3.1.-
SOURCE: Curation
DGR: null
DGR_ERROR: null
KEGG: null
METACYC: null
BIGG: null
IMO1056: null
KEGG_PATHWAY: null
METACYC_PATHWAY: null
MODELSEED_PATHWAY: null
REFERENCES: null

1106. Lipid A GlcNI C3 C10:0(3-OH) hydrolysis
   H2O [periplasm] + Pseudomonas aeruginosa O5 lipopolysaccharide||modified Lipid A|GlcNI-C2-C12:0-secondary-C12:0|GlcNI-C3-C10:0|GlcNII-C2prime-C12:0|GlcNII-C3prime-C10:0-secondary-C16:0|GlcNI-C1-AraN [extracellular] -> H+ [periplasm] + Pseudomonas aeruginosa O5 lipopolysaccharide||modified Lipid A|GlcNI-C2-C12:0-secondary-C12:0|GlcNI-C3|GlcNII-C2prime-C12:0|GlcNII-C3prime-C10:0-secondary-C16:0|GlcNI-C1-AraN [extracellular] + (R)-3-hydroxydecanoate [periplasm]
   Genes: pagL [PA4661]
   Note: PROTEIN_ASSOCIATION: PagL
PROTEIN_CLASS: 3.1.-.-
SOURCE: Curation
DGR: null
DGR_ERROR: null
KEGG: null
METACYC: null
BIGG: null
IMO1056: null
KEGG_PATHWAY: null
METACYC_PATHWAY: null
MODELSEED_PATHWAY: null
REFERENCES: null

1107. Lipid A GlcNII C3-prime palmitoyltransferase (PG, outer leaflet of ourter membrane)
   Phosphatidylglycerol dihexadecanoyl [periplasm] + Pseudomonas aeruginosa O5 lipopolysaccharide||modified Lipid A|GlcNI-C2-C12:0-secondary-C12:0|GlcNI-C3-C10:0|GlcNII-C2prime-C12:0|GlcNII-C3prime-C10:0|GlcNI-C1-AraN [extracellular] -> 2-Acyl-sn-glycero-3-phosphoglycerol hexadecanoyl [periplasm] + Pseudomonas aeruginosa O5 lipopolysaccharide||modified Lipid A|GlcNI-C2-C12:0-secondary-C12:0|GlcNI-C3-C10:0|GlcNII-C2prime-C12:0|GlcNII-C3prime-C10:0-secondary-C16:0|GlcNI-C1-AraN [extracellular]
   Genes: PA1343
   Note: PROTEIN_ASSOCIATION: PagP
PROTEIN_CLASS: 2.3.1.-
SOURCE: Curation
DGR: null
DGR_ERROR: null
KEGG: null
METACYC: null
BIGG: null
IMO1056: null
KEGG_PATHWAY: null
METACYC_PATHWAY: null
MODELSEED_PATHWAY: null
REFERENCES: null

Subsystem: Lipopolysaccharide biosynthesis